glyoxylate cycle in an organism or community that the file does not name
Subsystem of Model Exported from COBRA Toolbox (sybirg/S12_gem), a genome-scale metabolic model of an organism or community that the file does not name. It holds 6 reactions and 8 genes.

1. isocitrate lyase (ISOCIT-CLEAV-RXN)
   D-threo-isocitrate ⇌ glyoxylate + succinate  (unknownCompartment1)
   Genes: RPPX_RS00720

2. malate synthase;malate synthase G;Malate synthase G GlcB;malate synthase A (MALSYN-RXN)
   acetyl-CoA + glyoxylate + H2O → CoA + (S)-malate + H+  (unknownCompartment1)
   Genes: RPPX_RS07485

3. malate dehydrogenase;malate dehydrogenase (NAD-linked);malate dehydrogenase (NAD) (MALATE-DEH-RXN)
   (S)-malate + NAD+ ⇌ NADH + oxaloacetate + H+  (unknownCompartment1)
   Genes: RPPX_RS05905

4. citrate synthase (CITSYN-RXN)
   acetyl-CoA + oxaloacetate + H2O → citrate + CoA + H+  (unknownCompartment1)
   Genes: RPPX_RS01090 or RPPX_RS18890

5. citrate hydro-lyase;citrate dehydratase;citrate hydro-lyase (cis-aconitate-forming);aconitase;aconitate hydratase;Cytoplasmic aconitate hydratase (ACONITATEDEHYDR-RXN)
   citrate ⇌ cis-aconitate + H2O  (unknownCompartment1)
   Genes: RPPX_RS17900 or RPPX_RS18895 or RPPX_RS18910

6. D-threo-isocitrate hydro-lyase (cis-aconitate-forming);aconitate hydratase;aconitase (ACONITATEHYDR-RXN)
   cis-aconitate + H2O ⇌ D-threo-isocitrate  (unknownCompartment1)
   Genes: RPPX_RS17900 or RPPX_RS18895 or RPPX_RS18910

Genes: RPPX_RS00720, RPPX_RS01090, RPPX_RS18890, RPPX_RS17900, RPPX_RS18895, RPPX_RS18910, RPPX_RS07485, RPPX_RS05905